Glycerophospholipid metabolism in an organism or community that the file does not name (part 1 of 2)
Subsystem of Aliivibrio_sp_A23_bc67_testmultiplegenomes (TheMEMOLab/SalmonMicrobialGenomeAtlas_SMGA), a genome-scale metabolic model of an organism or community that the file does not name. It holds 152 reactions and 31 genes.

reaction | equation | compartment | EC | gene rule | PMID
diacylglycerol kinase (n-C12:0) | 1,2-Diacyl-sn-glycerol (didodecanoyl, n-C12:0) + ATP => ADP + H+ + 1,2-didodecanoyl-sn-glycerol 3-phosphate | cytosol | - | Aliivibrio_sp._A23_bc67__testmultiplegenomes.RAST.CDS.2627 | -
CDP-diacylglycerol synthetase (n-C12:0) | CTP + H+ + 1,2-didodecanoyl-sn-glycerol 3-phosphate => CDP-1,2-didodecanoylglycerol + Diphosphate | cytosol | 2.7.7.41 | Aliivibrio_sp._A23_bc67__testmultiplegenomes.RAST.CDS.834 | -
Phosphatidylglycerol synthase (n-C12:0) | CDP-1,2-didodecanoylglycerol + Glycerol 3-phosphate => CMP + H+ + Phosphatidylglycerophosphate (didodecanoyl, n-C12:0) | cytosol | 2.7.8.5 | Aliivibrio_sp._A23_bc67__testmultiplegenomes.RAST.CDS.1178 | -
phosphatidylglycerol phosphate phosphatase (n-C14:0) | H2O + Phosphatidylglycerophosphate (didodecanoyl, n-C12:0) => Phosphatidylglycerol (didodecanoyl, n-C12:0) + phosphate | cytosol | 3.1.3.27 | Aliivibrio_sp._A23_bc67__testmultiplegenomes.RAST.CDS.2315 or Aliivibrio_sp._A23_bc67__testmultiplegenomes.RAST.CDS.1310 | -
Phosphatidylserine syntase (n-C12:0) | CDP-1,2-didodecanoylglycerol + L-serine => CMP + H+ + phosphatidylserine (didodecanoyl, n-C12:0) | cytosol | 2.7.8.8 | Aliivibrio_sp._A23_bc67__testmultiplegenomes.RAST.CDS.383 | -
Phosphatidylserine decarboxylase (n-C12:0) | H+ + phosphatidylserine (didodecanoyl, n-C12:0) => CO2 + phosphatidylethanolamine (didodecanoyl, n-C12:0) | cytosol | 4.1.1.65 | Aliivibrio_sp._A23_bc67__testmultiplegenomes.RAST.CDS.471 or Aliivibrio_sp._A23_bc67__testmultiplegenomes.RAST.CDS.3429 or Aliivibrio_sp._A23_bc67__testmultiplegenomes.RAST.CDS.3435 | -
diacylglycerol kinase (n-C14:0) | 1,2-Diacyl-sn-glycerol (ditetradecanoyl, n-C14:0) + ATP => ADP + H+ + 1,2-ditetradecanoyl-sn-glycerol 3-phosphate | cytosol | - | Aliivibrio_sp._A23_bc67__testmultiplegenomes.RAST.CDS.2627 | -
CDP-diacylglycerol synthetase (n-C14:0) | CTP + H+ + 1,2-ditetradecanoyl-sn-glycerol 3-phosphate => CDP-1,2-ditetradecanoylglycerol + Diphosphate | cytosol | 2.7.7.41 | Aliivibrio_sp._A23_bc67__testmultiplegenomes.RAST.CDS.834 | -
Phosphatidylglycerol synthase (n-C14:0) | CDP-1,2-ditetradecanoylglycerol + Glycerol 3-phosphate => CMP + H+ + Phosphatidylglycerophosphate (ditetradecanoyl, n-C14:0) | cytosol | - | Aliivibrio_sp._A23_bc67__testmultiplegenomes.RAST.CDS.1178 | -
phosphatidylglycerol phosphate phosphatase (n-C14:0) | H2O + Phosphatidylglycerophosphate (ditetradecanoyl, n-C14:0) => Phosphatidylglycerol (ditetradecanoyl, n-C14:0) + phosphate | cytosol | - | Aliivibrio_sp._A23_bc67__testmultiplegenomes.RAST.CDS.2315 or Aliivibrio_sp._A23_bc67__testmultiplegenomes.RAST.CDS.1310 | -
Phosphatidylserine syntase (n-C14:0) | CDP-1,2-ditetradecanoylglycerol + L-serine => CMP + H+ + phosphatidylserine (ditetradecanoyl, n-C14:0) | cytosol | - | Aliivibrio_sp._A23_bc67__testmultiplegenomes.RAST.CDS.383 | -
Phosphatidylserine decarboxylase (n-C14:0) | H+ + phosphatidylserine (ditetradecanoyl, n-C14:0) => CO2 + phosphatidylethanolamine (ditetradecanoyl, n-C14:0) | cytosol | - | Aliivibrio_sp._A23_bc67__testmultiplegenomes.RAST.CDS.3429 or Aliivibrio_sp._A23_bc67__testmultiplegenomes.RAST.CDS.471 or Aliivibrio_sp._A23_bc67__testmultiplegenomes.RAST.CDS.3435 | -
diacylglycerol kinase (n-C14:1) | 1,2-Diacyl-sn-glycerol (ditetradec-7-enoyl, n-C14:1) + ATP => ADP + H+ + 1,2-ditetradec-7-enoyl-sn-glycerol 3-phosphate | cytosol | - | Aliivibrio_sp._A23_bc67__testmultiplegenomes.RAST.CDS.2627 | -
CDP-diacylglycerol synthetase (n-C14:1) | CTP + H+ + 1,2-ditetradec-7-enoyl-sn-glycerol 3-phosphate => CDP-1,2-ditetradec-7-enoylglycerol + Diphosphate | cytosol | 2.7.7.41 | Aliivibrio_sp._A23_bc67__testmultiplegenomes.RAST.CDS.834 | -
Phosphatidylglycerol synthase (n-C14:1) | CDP-1,2-ditetradec-7-enoylglycerol + Glycerol 3-phosphate => CMP + H+ + Phosphatidylglycerophosphate (ditetradec-7-enoyl, n-C14:1) | cytosol | - | Aliivibrio_sp._A23_bc67__testmultiplegenomes.RAST.CDS.1178 | -
phosphatidylglycerol phosphate phosphatase (n-C14:1) | H2O + Phosphatidylglycerophosphate (ditetradec-7-enoyl, n-C14:1) => Phosphatidylglycerol (ditetradec-7-enoyl, n-C14:1) + phosphate | cytosol | - | Aliivibrio_sp._A23_bc67__testmultiplegenomes.RAST.CDS.2315 or Aliivibrio_sp._A23_bc67__testmultiplegenomes.RAST.CDS.1310 | -
Phosphatidylserine syntase (n-C14:1) | CDP-1,2-ditetradec-7-enoylglycerol + L-serine => CMP + H+ + phosphatidylserine (ditetradec-7-enoyl, n-C14:1) | cytosol | - | Aliivibrio_sp._A23_bc67__testmultiplegenomes.RAST.CDS.383 | -
Phosphatidylserine decarboxylase (n-C14:1) | H+ + phosphatidylserine (ditetradec-7-enoyl, n-C14:1) => CO2 + phosphatidylethanolamine (ditetradec-7-enoyl, n-C14:1) | cytosol | - | Aliivibrio_sp._A23_bc67__testmultiplegenomes.RAST.CDS.3435 or Aliivibrio_sp._A23_bc67__testmultiplegenomes.RAST.CDS.3429 or Aliivibrio_sp._A23_bc67__testmultiplegenomes.RAST.CDS.471 | -
diacylglycerol kinase (n-C16:0) | 1,2-Diacyl-sn-glycerol (dihexadecanoyl, n-C16:0) + ATP => ADP + H+ + 1,2-dihexadecanoyl-sn-glycerol 3-phosphate | cytosol | 2.7.1.107 | Aliivibrio_sp._A23_bc67__testmultiplegenomes.RAST.CDS.2627 | -
CDP-diacylglycerol synthetase (n-C16:0) | CTP + H+ + 1,2-dihexadecanoyl-sn-glycerol 3-phosphate => CDP-1,2-dihexadecanoylglycerol + Diphosphate | cytosol | 2.7.7.41 | Aliivibrio_sp._A23_bc67__testmultiplegenomes.RAST.CDS.834 | -
Phosphatidylglycerol synthase (n-C16:0) | CDP-1,2-dihexadecanoylglycerol + Glycerol 3-phosphate => CMP + H+ + Phosphatidylglycerophosphate (dihexadecanoyl, n-C16:0) | cytosol | 2.7.8.5 | Aliivibrio_sp._A23_bc67__testmultiplegenomes.RAST.CDS.1178 | -
phosphatidylglycerol phosphate phosphatase (n-C16:0) | H2O + Phosphatidylglycerophosphate (dihexadecanoyl, n-C16:0) => Phosphatidylglycerol (dihexadecanoyl, n-C16:0) + phosphate | cytosol | 3.1.3.27 | Aliivibrio_sp._A23_bc67__testmultiplegenomes.RAST.CDS.2315 or Aliivibrio_sp._A23_bc67__testmultiplegenomes.RAST.CDS.1310 | -
Phosphatidylserine syntase (n-C16:0) | CDP-1,2-dihexadecanoylglycerol + L-serine => CMP + H+ + phosphatidylserine (dihexadecanoyl, n-C16:0) | cytosol | 2.7.8.8 | Aliivibrio_sp._A23_bc67__testmultiplegenomes.RAST.CDS.383 | -
Phosphatidylserine decarboxylase (n-C16:0) | H+ + phosphatidylserine (dihexadecanoyl, n-C16:0) => CO2 + phosphatidylethanolamine (dihexadecanoyl, n-C16:0) | cytosol | 4.1.1.65 | Aliivibrio_sp._A23_bc67__testmultiplegenomes.RAST.CDS.3435 or Aliivibrio_sp._A23_bc67__testmultiplegenomes.RAST.CDS.471 or Aliivibrio_sp._A23_bc67__testmultiplegenomes.RAST.CDS.3429 | -
diacylglycerol kinase (n-C16:1) | 1,2-Diacyl-sn-glycerol (dihexadec-9-enoyl, n-C16:1) + ATP => ADP + H+ + 1,2-dihexadec-9-enoyl-sn-glycerol 3-phosphate | cytosol | - | Aliivibrio_sp._A23_bc67__testmultiplegenomes.RAST.CDS.2627 | -
CDP-diacylglycerol synthetase (n-C16:1) | CTP + H+ + 1,2-dihexadec-9-enoyl-sn-glycerol 3-phosphate => CDP-1,2-dihexadec-9-enoylglycerol + Diphosphate | cytosol | 2.7.7.41 | Aliivibrio_sp._A23_bc67__testmultiplegenomes.RAST.CDS.834 | -
Phosphatidylglycerol synthase (n-C16:1) | CDP-1,2-dihexadec-9-enoylglycerol + Glycerol 3-phosphate => CMP + H+ + Phosphatidylglycerophosphate (dihexadec-9-enoyl, n-C16:1) | cytosol | 2.7.8.5 | Aliivibrio_sp._A23_bc67__testmultiplegenomes.RAST.CDS.1178 | -
phosphatidylglycerol phosphate phosphatase (n-C16:1) | H2O + Phosphatidylglycerophosphate (dihexadec-9-enoyl, n-C16:1) => Phosphatidylglycerol (dihexadec-9-enoyl, n-C16:1) + phosphate | cytosol | 3.1.3.27 | Aliivibrio_sp._A23_bc67__testmultiplegenomes.RAST.CDS.2315 or Aliivibrio_sp._A23_bc67__testmultiplegenomes.RAST.CDS.1310 | -
Phosphatidylserine syntase (n-C16:1) | CDP-1,2-dihexadec-9-enoylglycerol + L-serine => CMP + H+ + phosphatidylserine (dihexadec-9-enoyl, n-C16:1) | cytosol | 2.7.8.8 | Aliivibrio_sp._A23_bc67__testmultiplegenomes.RAST.CDS.383 | -
Phosphatidylserine decarboxylase (n-C16:1) | H+ + phosphatidylserine (dihexadec-9-enoyl, n-C16:1) => CO2 + phosphatidylethanolamine (dihexadec-9enoyl, n-C16:1) | cytosol | 4.1.1.65 | Aliivibrio_sp._A23_bc67__testmultiplegenomes.RAST.CDS.471 or Aliivibrio_sp._A23_bc67__testmultiplegenomes.RAST.CDS.3429 or Aliivibrio_sp._A23_bc67__testmultiplegenomes.RAST.CDS.3435 | -
diacylglycerol kinase (n-C18:0) | 1,2-Diacyl-sn-glycerol (dioctadecanoyl, n-C18:0) + ATP => ADP + H+ + 1,2-dioctadecanoyl-sn-glycerol 3-phosphate | cytosol | - | Aliivibrio_sp._A23_bc67__testmultiplegenomes.RAST.CDS.2627 | -
CDP-diacylglycerol synthetase (n-C18:0) | CTP + H+ + 1,2-dioctadecanoyl-sn-glycerol 3-phosphate => CDP-1,2-dioctadecanoylglycerol + Diphosphate | cytosol | 2.7.7.41 | Aliivibrio_sp._A23_bc67__testmultiplegenomes.RAST.CDS.834 | -
Phosphatidylglycerol synthase (n-C18:0) | CDP-1,2-dioctadecanoylglycerol + Glycerol 3-phosphate => CMP + H+ + Phosphatidylglycerophosphate (dioctadecanoyl, n-C18:0) | cytosol | 2.7.8.5 | Aliivibrio_sp._A23_bc67__testmultiplegenomes.RAST.CDS.1178 | -
phosphatidylglycerol phosphate phosphatase (n-C18:0) | H2O + Phosphatidylglycerophosphate (dioctadecanoyl, n-C18:0) => Phosphatidylglycerol (dioctadecanoyl, n-C18:0) + phosphate | cytosol | 3.1.3.27 | Aliivibrio_sp._A23_bc67__testmultiplegenomes.RAST.CDS.2315 or Aliivibrio_sp._A23_bc67__testmultiplegenomes.RAST.CDS.1310 | -
stearoyl-cardiolipin synthase | 2 Phosphatidylglycerol (dioctadecanoyl, n-C18:0) <=> cardiolipin (tetraoctadecanoyl, n-C18:0) + Glycerol | cytosol | - | - | -
Glycerol Kinase | ATP + Glycerol => ADP + Glycerol 3-phosphate + H+ | cytosol | 2.7.1.30 | Aliivibrio_sp._A23_bc67__testmultiplegenomes.RAST.CDS.3424 | -
glycerol-3-phosphate acyltransferase (C12:0) | Dodecanoyl-ACP (n-C12:0ACP) + Glycerol 3-phosphate => 1-acyl-sn-glycerol 3-phosphate(2-) + acyl carrier protein | cytosol | 2.3.1.15 | Aliivibrio_sp._A23_bc67__testmultiplegenomes.RAST.CDS.370 or (Aliivibrio_sp._A23_bc67__testmultiplegenomes.RAST.CDS.1057 or Aliivibrio_sp._A23_bc67__testmultiplegenomes.RAST.CDS.1086 or Aliivibrio_sp._A23_bc67__testmultiplegenomes.RAST.CDS.2177 or Aliivibrio_sp._A23_bc67__testmultiplegenomes.RAST.CDS.2176) | -
Lysophospholipase L1 (2-acylglycerophosphotidate, n-C12:0) | 1-acyl-sn-glycerol 3-phosphate(2-) + H2O => laurate + Glycerol 3-phosphate + H+ | cytosol | - | (Aliivibrio_sp._A23_bc67__testmultiplegenomes.RAST.CDS.3687 or Aliivibrio_sp._A23_bc67__testmultiplegenomes.RAST.CDS.3742) or (Aliivibrio_sp._A23_bc67__testmultiplegenomes.RAST.CDS.1936 or Aliivibrio_sp._A23_bc67__testmultiplegenomes.RAST.CDS.332) | -
glycerol-3-phosphate acyltransferase (C14:0) | Glycerol 3-phosphate + Myristoyl-ACP (n-C14:0ACP) => 1-tetradecanoyl-sn-glycerol 3-phosphate + acyl carrier protein | cytosol | 2.3.1.15 | Aliivibrio_sp._A23_bc67__testmultiplegenomes.RAST.CDS.370 | -
1-tetradecanoyl-sn-glycerol 3-phosphate O-acyltransferase (n-C14:0) | 1-tetradecanoyl-sn-glycerol 3-phosphate + Myristoyl-ACP (n-C14:0ACP) => acyl carrier protein + 1,2-ditetradecanoyl-sn-glycerol 3-phosphate | cytosol | 2.3.1.51 | Aliivibrio_sp._A23_bc67__testmultiplegenomes.RAST.CDS.2643 or Aliivibrio_sp._A23_bc67__testmultiplegenomes.RAST.CDS.2644 | -
hexadecanoyl-ACP[acyl-carrier-protein] transferase | CoA + Palmitoyl-ACP (n-C16:0ACP) <=> acyl carrier protein + Palmitoyl-CoA (n-C16:0CoA) | cytosol | - | Aliivibrio_sp._A23_bc67__testmultiplegenomes.RAST.CDS.1055 | -
stearyl-ACP[acyl-carrier-protein] transferase | CoA + Octadecanoyl-ACP (n-C18:0ACP) <=> acyl carrier protein + Stearoyl-CoA (n-C18:0CoA) | cytosol | - | Aliivibrio_sp._A23_bc67__testmultiplegenomes.RAST.CDS.1055 | -
tetradecanoyl-ACP[acyl-carrier-protein] transferase | CoA + Myristoyl-ACP (n-C14:0ACP) <=> acyl carrier protein + Tetradecanoyl-CoA (n-C14:0CoA) | cytosol | - | Aliivibrio_sp._A23_bc67__testmultiplegenomes.RAST.CDS.1055 | -
Lysophospholipase L1 (2-acylglycerophosphotidate, n-C14:0) | 1-tetradecanoyl-sn-glycerol 3-phosphate + H2O => Glycerol 3-phosphate + H+ + tetradecanoate (n-C14:0) | cytosol | - | (Aliivibrio_sp._A23_bc67__testmultiplegenomes.RAST.CDS.3742 or Aliivibrio_sp._A23_bc67__testmultiplegenomes.RAST.CDS.3687) or (Aliivibrio_sp._A23_bc67__testmultiplegenomes.RAST.CDS.332 or Aliivibrio_sp._A23_bc67__testmultiplegenomes.RAST.CDS.1936) | -
glycerol-3-phosphate acyltransferase (C14:1) | Glycerol 3-phosphate + cis-tetradec-7-enoyl-[acyl-carrier protein] (n-C14:1) => 1-tetradec-7-enoyl-sn-glycerol 3-phosphate + acyl carrier protein | cytosol | 2.3.1.15 | Aliivibrio_sp._A23_bc67__testmultiplegenomes.RAST.CDS.370 or (Aliivibrio_sp._A23_bc67__testmultiplegenomes.RAST.CDS.1057 or Aliivibrio_sp._A23_bc67__testmultiplegenomes.RAST.CDS.1086 or Aliivibrio_sp._A23_bc67__testmultiplegenomes.RAST.CDS.2177 or Aliivibrio_sp._A23_bc67__testmultiplegenomes.RAST.CDS.2176) | -
Lysophospholipase L1 (2-acylglycerophosphotidate, n-C14:1) | 1-tetradec-7-enoyl-sn-glycerol 3-phosphate + H2O => Glycerol 3-phosphate + H+ + tetradecenoate (n-C14:1) | cytosol | - | (Aliivibrio_sp._A23_bc67__testmultiplegenomes.RAST.CDS.3742 or Aliivibrio_sp._A23_bc67__testmultiplegenomes.RAST.CDS.3687) or (Aliivibrio_sp._A23_bc67__testmultiplegenomes.RAST.CDS.1936 or Aliivibrio_sp._A23_bc67__testmultiplegenomes.RAST.CDS.332) | -
glycerol-3-phosphate acyltransferase (C16:0) | Glycerol 3-phosphate + Palmitoyl-ACP (n-C16:0ACP) => 1-hexadecanoyl-sn-glycerol 3-phosphate + acyl carrier protein | cytosol | 2.3.1.15 | Aliivibrio_sp._A23_bc67__testmultiplegenomes.RAST.CDS.370 or (Aliivibrio_sp._A23_bc67__testmultiplegenomes.RAST.CDS.2177 or Aliivibrio_sp._A23_bc67__testmultiplegenomes.RAST.CDS.1086 or Aliivibrio_sp._A23_bc67__testmultiplegenomes.RAST.CDS.2176 or Aliivibrio_sp._A23_bc67__testmultiplegenomes.RAST.CDS.1057) | -
Lysophospholipase L1 (2-acylglycerophosphotidate, n-C16:0) | 1-hexadecanoyl-sn-glycerol 3-phosphate + H2O => Glycerol 3-phosphate + H+ + Hexadecanoate (n-C16:0) | cytosol | - | (Aliivibrio_sp._A23_bc67__testmultiplegenomes.RAST.CDS.3742 or Aliivibrio_sp._A23_bc67__testmultiplegenomes.RAST.CDS.3687) or (Aliivibrio_sp._A23_bc67__testmultiplegenomes.RAST.CDS.1936 or Aliivibrio_sp._A23_bc67__testmultiplegenomes.RAST.CDS.332) | -
glycerol-3-phosphate acyltransferase (C16:1) | Glycerol 3-phosphate + cis-hexadec-9-enoyl-[acyl-carrier protein] (n-C16:1) => 1-hexadec-9-enoyl-sn-glycerol 3-phosphate + acyl carrier protein | cytosol | 2.3.1.15 | Aliivibrio_sp._A23_bc67__testmultiplegenomes.RAST.CDS.370 | -
Lysophospholipase L1 (2-acylglycerophosphotidate, n-C16:1) | 1-hexadec-9-enoyl-sn-glycerol 3-phosphate + H2O => Glycerol 3-phosphate + H+ + Hexadecenoate (n-C16:1) | cytosol | - | (Aliivibrio_sp._A23_bc67__testmultiplegenomes.RAST.CDS.3687 or Aliivibrio_sp._A23_bc67__testmultiplegenomes.RAST.CDS.3742) or (Aliivibrio_sp._A23_bc67__testmultiplegenomes.RAST.CDS.332 or Aliivibrio_sp._A23_bc67__testmultiplegenomes.RAST.CDS.1936) | -
glycerol-3-phosphate acyltransferase (C18:0) | Glycerol 3-phosphate + Octadecanoyl-ACP (n-C18:0ACP) => 1-octadecanoyl-sn-glycerol 3-phosphate + acyl carrier protein | cytosol | 2.3.1.15 | Aliivibrio_sp._A23_bc67__testmultiplegenomes.RAST.CDS.370 | -
1-octadecanoyl-sn-glycerol 3-phosphate O-acyltransferase (n-C18:0) | 1-octadecanoyl-sn-glycerol 3-phosphate + Octadecanoyl-ACP (n-C18:0ACP) => acyl carrier protein + 1,2-dioctadecanoyl-sn-glycerol 3-phosphate | cytosol | 2.3.1.51 | - | -
Phospholipase A1 (phosphatidate, n-C18:0) | H2O + 1,2-dioctadecanoyl-sn-glycerol 3-phosphate => 2-octadecanoyl-sn-glycerol 3-phosphate + octadecanoate (n-C18:0) | cytosol | - | Aliivibrio_sp._A23_bc67__testmultiplegenomes.RAST.CDS.1298 | -
Lysophospholipase L2 (2-acylglycerophosphotidate, n-C18:0) | 2-octadecanoyl-sn-glycerol 3-phosphate + H2O => Glycerol 3-phosphate + 2 H+ + octadecanoate (n-C18:0) | cytosol | 3.1.1.5 | (Aliivibrio_sp._A23_bc67__testmultiplegenomes.RAST.CDS.3742 or Aliivibrio_sp._A23_bc67__testmultiplegenomes.RAST.CDS.3687) or (Aliivibrio_sp._A23_bc67__testmultiplegenomes.RAST.CDS.332 or Aliivibrio_sp._A23_bc67__testmultiplegenomes.RAST.CDS.1936) | -
glycerol-3-phosphate acyltransferase (C18:1) | Glycerol 3-phosphate + cis-octadec-11-enoyl-[acyl-carrier protein] (n-C18:1) => 1-octadec-11-enoyl-sn-glycerol 3-phosphate + acyl carrier protein | cytosol | 2.3.1.15 | Aliivibrio_sp._A23_bc67__testmultiplegenomes.RAST.CDS.370 | -
1-octadec-7-enoyl-sn-glycerol 3-phosphate O-acyltransferase (n-C18:1) | 1-octadec-11-enoyl-sn-glycerol 3-phosphate + cis-octadec-11-enoyl-[acyl-carrier protein] (n-C18:1) => acyl carrier protein + 1,2-dioctadec-11-enoyl-sn-glycerol 3-phosphate | cytosol | 2.3.1.51 | Aliivibrio_sp._A23_bc67__testmultiplegenomes.RAST.CDS.2643 or Aliivibrio_sp._A23_bc67__testmultiplegenomes.RAST.CDS.2644 | -
CDP-diacylglycerol synthetase (n-C18:1) | CTP + H+ + 1,2-dioctadec-11-enoyl-sn-glycerol 3-phosphate => CDP-1,2-dioctadec-11-enoylglycerol + Diphosphate | cytosol | 2.7.7.41 | Aliivibrio_sp._A23_bc67__testmultiplegenomes.RAST.CDS.834 | -
Phosphatidylglycerol synthase (n-C18:1) | CDP-1,2-dioctadec-11-enoylglycerol + Glycerol 3-phosphate => CMP + H+ + Phosphatidylglycerophosphate (dioctadec-11-enoyl, n-C18:1) | cytosol | 2.7.8.5 | Aliivibrio_sp._A23_bc67__testmultiplegenomes.RAST.CDS.1178 | -
phosphatidylglycerol phosphate phosphatase (n-C18:1) | H2O + Phosphatidylglycerophosphate (dioctadec-11-enoyl, n-C18:1) => Phosphatidylglycerol (dioctadec-11-enoyl, n-C18:1) + phosphate | cytosol | 3.1.3.27 | Aliivibrio_sp._A23_bc67__testmultiplegenomes.RAST.CDS.2315 or Aliivibrio_sp._A23_bc67__testmultiplegenomes.RAST.CDS.1310 | -
Phosphatidylserine syntase (n-C18:1) | CDP-1,2-dioctadec-11-enoylglycerol + L-serine => CMP + H+ + phosphatidylserine (dioctadec-11-enoyl, n-C18:1) | cytosol | 2.7.8.8 | Aliivibrio_sp._A23_bc67__testmultiplegenomes.RAST.CDS.383 | -
Phosphatidylserine decarboxylase (n-C18:1) | H+ + phosphatidylserine (dioctadec-11-enoyl, n-C18:1) => CO2 + phosphatidylethanolamine (dioctadec-11-enoyl, n-C18:1) | cytosol | 4.1.1.65 | Aliivibrio_sp._A23_bc67__testmultiplegenomes.RAST.CDS.471 or Aliivibrio_sp._A23_bc67__testmultiplegenomes.RAST.CDS.3429 or Aliivibrio_sp._A23_bc67__testmultiplegenomes.RAST.CDS.3435 | -
Lysophospholipase L1 (2-acylglycerophosphotidate, n-C18:1) | 1-octadec-11-enoyl-sn-glycerol 3-phosphate + H2O => Glycerol 3-phosphate + H+ + octadecenoate (n-C18:1) | cytosol | - | (Aliivibrio_sp._A23_bc67__testmultiplegenomes.RAST.CDS.3742 or Aliivibrio_sp._A23_bc67__testmultiplegenomes.RAST.CDS.3687) or (Aliivibrio_sp._A23_bc67__testmultiplegenomes.RAST.CDS.332 or Aliivibrio_sp._A23_bc67__testmultiplegenomes.RAST.CDS.1936) | -
anteisopentadecanoyl-glycerol-3-phosphate O-acyltransferase | fa4coa,Anteiso-C15:0 CoA Anteisopentadecanoyl-CoA + Glycerol 3-phosphate + H+ => 1-anteisopentadecanoyl-sn-glycerol 3-phosphate (12-methyl-tetradecanoyl, anteiso-C15) + CoA | cytosol | - | Aliivibrio_sp._A23_bc67__testmultiplegenomes.RAST.CDS.370 | -
anteisoheptadecanoyl-glycerol-3-phosphate O-acyltransferase | fa12coa,Anteiso-C17:0 CoA Anteisoheptadecanoyl-CoA + Glycerol 3-phosphate => 1-anteisoheptadecanoyl-sn-glycerol 3-phosphate (14-methyl-hexadecanoyl, anteiso-C17) + CoA | cytosol | - | Aliivibrio_sp._A23_bc67__testmultiplegenomes.RAST.CDS.370 | -
isotetradecanoyl-glycerol-3-phosphate O-acyltransferase | Glycerol 3-phosphate + H+ + fa1coa,Iso-C14:0 CoA Isotetradecanoyl-CoA => 1-isotetradecanoyl-sn-glycerol 3-phosphate (12-methyl-tridecanoyl, iso-C14) + CoA | cytosol | - | Aliivibrio_sp._A23_bc67__testmultiplegenomes.RAST.CDS.370 | -
isopentadecanoyl-glycerol-3-phosphate O-acyltransferase | Glycerol 3-phosphate + H+ + fa3coa,Iso-C15:0 CoA Isopentadecanoyl-CoA => 1-isopentadecanoyl-sn-glycerol 3-phosphate (13-methyl-tetradecanoyl, iso-C15) + CoA | cytosol | - | Aliivibrio_sp._A23_bc67__testmultiplegenomes.RAST.CDS.370 | -
isohexadecanoyl-glycerol-3-phosphate O-acyltransferase | Glycerol 3-phosphate + H+ + fa6coa,Iso-C16:0 CoA Isohexadecanoyl-CoA => 1-isohexadecanoyl-sn-glycerol 3-phosphate (14-methyl-pentadecanoyl, iso-C16) + CoA | cytosol | - | Aliivibrio_sp._A23_bc67__testmultiplegenomes.RAST.CDS.370 | -
isoheptadecanoyl-glycerol-3-phosphate O-acyltransferase | Glycerol 3-phosphate + fa11coa, Iso-C17:0 CoA Isoheptadecanoyl-CoA => 1-isoheptadecanoyl-sn-glycerol 3-phosphate (15-methyl-hexadecanoyl, iso-C17) + CoA | cytosol | - | Aliivibrio_sp._A23_bc67__testmultiplegenomes.RAST.CDS.370 | -
Glycerol-3-Phosphate Dehydrogenase (NAD) | Glycerol 3-phosphate + NAD+ <=> Dihydroxyacetone phosphate + H+ + NADH | cytosol | 1.1.1.8, 1.1.1.94 | Aliivibrio_sp._A23_bc67__testmultiplegenomes.RAST.CDS.455 | -
Alkaline Phosphatase | Dihydroxyacetone phosphate + H2O => glycerone + phosphate | cytosol | 3.1.3, 3.1.3.1, 3.1.3.2 | Aliivibrio_sp._A23_bc67__testmultiplegenomes.RAST.CDS.1503 | -
glycerol-3-phosphate dehydrogenase (NADP) | Glycerol 3-phosphate + NADP+ => Dihydroxyacetone phosphate + H+ + NADPH | cytosol | 1.1.1.94 | Aliivibrio_sp._A23_bc67__testmultiplegenomes.RAST.CDS.455 | -
glycerol-3-phosphate dehydrogenase (ubiquinone-8) | Glycerol 3-phosphate + Ubiquinone-8 => Dihydroxyacetone phosphate + Ubiquinol-8 | cytosol | - | Aliivibrio_sp._A23_bc67__testmultiplegenomes.RAST.CDS.3422 or Aliivibrio_sp._A23_bc67__testmultiplegenomes.RAST.CDS.3415 or (Aliivibrio_sp._A23_bc67__testmultiplegenomes.RAST.CDS.3413 and Aliivibrio_sp._A23_bc67__testmultiplegenomes.RAST.CDS.3414) | -
glycerol-3-phosphate dehydrogenase (menaquinone-8) | Glycerol 3-phosphate + Menaquinone 8 => Dihydroxyacetone phosphate + Menaquinol 8 | cytosol | - | Aliivibrio_sp._A23_bc67__testmultiplegenomes.RAST.CDS.3422 or (Aliivibrio_sp._A23_bc67__testmultiplegenomes.RAST.CDS.3414 and Aliivibrio_sp._A23_bc67__testmultiplegenomes.RAST.CDS.3413) | -
glycerol-3-phosphate dehydrogenase (demethylmenaquinone-8) | 2-Demethylmenaquinone 8 + Glycerol 3-phosphate => 2-Demethylmenaquinol 8 + Dihydroxyacetone phosphate | cytosol | 1.1.99.5 | Aliivibrio_sp._A23_bc67__testmultiplegenomes.RAST.CDS.3422 or (Aliivibrio_sp._A23_bc67__testmultiplegenomes.RAST.CDS.3413 and Aliivibrio_sp._A23_bc67__testmultiplegenomes.RAST.CDS.3414) | -
glycerol 3 phosphate dehydrogenase FAD irreversible | FAD + Glycerol 3-phosphate => Dihydroxyacetone phosphate + FADH2 | cytosol | - | Aliivibrio_sp._A23_bc67__testmultiplegenomes.RAST.CDS.3413 or Aliivibrio_sp._A23_bc67__testmultiplegenomes.RAST.CDS.3414 or Aliivibrio_sp._A23_bc67__testmultiplegenomes.RAST.CDS.3422 | -
anteisopentadecanoyl-CDPdiacylglycerolsn-glycerol-3-phosphate 3-phosphatidyltransferase | CDP-1,2-dianteisopentadecanoylglycerol (12-methyl-tetradecanoyl, anteiso-C15) + Glycerol 3-phosphate => CMP + H+ + Phosphatidylglycerophosphate (12-methyl-tetradecanoyl, anteiso-C15) | cytosol | - | Aliivibrio_sp._A23_bc67__testmultiplegenomes.RAST.CDS.1178 | -
anteisopentadecanoyl-Phosphatidylglycerophosphate phosphohydrolase | H2O + Phosphatidylglycerophosphate (12-methyl-tetradecanoyl, anteiso-C15) => Phosphatidylglycerol (12-methyl-tetradecanoyl, anteiso-C15) + phosphate | cytosol | - | Aliivibrio_sp._A23_bc67__testmultiplegenomes.RAST.CDS.2315 or Aliivibrio_sp._A23_bc67__testmultiplegenomes.RAST.CDS.1310 | -
anteisoheptadecanoyl-CDPdiacylglycerolsn-glycerol-3-phosphate 3-phosphatidyltransferase | CDP-1,2-dianteisoheptadecanoylglycerol (14-methyl-hexadecanoyl, anteiso-C17) + Glycerol 3-phosphate => CMP + H+ + Phosphatidylglycerophosphate (14-methyl-hexadecanoyl, anteiso-C17) | cytosol | - | Aliivibrio_sp._A23_bc67__testmultiplegenomes.RAST.CDS.1178 | -
anteisoheptadecanoyl-Phosphatidylglycerophosphate phosphohydrolase | H2O + Phosphatidylglycerophosphate (14-methyl-hexadecanoyl, anteiso-C17) => Phosphatidylglycerol (14-methyl-hexadecanoyl, anteiso-C17) + phosphate | cytosol | - | Aliivibrio_sp._A23_bc67__testmultiplegenomes.RAST.CDS.2315 or Aliivibrio_sp._A23_bc67__testmultiplegenomes.RAST.CDS.1310 | -
isotetradecanoyl-CDPdiacylglycerolsn-glycerol-3-phosphate 3-phosphatidyltransferase | CDP-1,2-diisotetradecanoylglycerol (12-methyl-tridecanoyl, iso-C14) + Glycerol 3-phosphate => CMP + H+ + Phosphatidylglycerophosphate (12-methyltridecanoyl, iso-C14) | cytosol | - | Aliivibrio_sp._A23_bc67__testmultiplegenomes.RAST.CDS.1178 | -
isotetradecanoyl-Phosphatidylglycerophosphate phosphohydrolase | H2O + Phosphatidylglycerophosphate (12-methyltridecanoyl, iso-C14) => Phosphatidylglycerol (12-methyltridecanoyl, iso-C14) + phosphate | cytosol | - | Aliivibrio_sp._A23_bc67__testmultiplegenomes.RAST.CDS.2315 or Aliivibrio_sp._A23_bc67__testmultiplegenomes.RAST.CDS.1310 | -
isopentadecanoyl-CDPdiacylglycerolsn-glycerol-3-phosphate 3-phosphatidyltransferase | CDP-1,2-diisopentadecanoylglycerol (13-methyl-tetradecanoyl, iso-C15) + Glycerol 3-phosphate => CMP + H+ + Phosphatidylglycerophosphate (13-methyltetradecanoyl, iso-C15) | cytosol | - | Aliivibrio_sp._A23_bc67__testmultiplegenomes.RAST.CDS.1178 | -
isopentadecanoyl-Phosphatidylglycerophosphate phosphohydrolase | H2O + Phosphatidylglycerophosphate (13-methyltetradecanoyl, iso-C15) => Phosphatidylglycerol (13-methyltetradecanoyl, iso-C15) + phosphate | cytosol | - | Aliivibrio_sp._A23_bc67__testmultiplegenomes.RAST.CDS.2315 or Aliivibrio_sp._A23_bc67__testmultiplegenomes.RAST.CDS.1310 | -
isohexadecanoyl-CDPdiacylglycerolsn-glycerol-3-phosphate 3-phosphatidyltransferase | CDP-1,2-diisohexadecanoylglycerol (14-methyl-pentadecanoyl, iso-C16) + Glycerol 3-phosphate => CMP + H+ + Phosphatidylglycerophosphate (14-methylpentadecanoyl, iso-C16) | cytosol | - | Aliivibrio_sp._A23_bc67__testmultiplegenomes.RAST.CDS.1178 | -